One subsystem of al1.chip14-batch10.240401_constrained (YahyaFarooqi/AntiGEM), a genome-scale metabolic model of Bacillus subtilis subsp. subtilis str. 168: 8 reactions and 10 genes.
The model file names no subsystems; reactions are grouped by the subsystem or pathway that their identifiers have in BiGG, VMH, KEGG or MetaCyc, so a group may be only a fragment of its pathway.

- 2-Amino-4-hydroxy-6-(erythro-1,2,3-trihydroxypropyl)dihydropteridine triphosphate + 3 H2O => Dihydroneopterin + 2 H+ + 3 Phosphate in the cytosol. Alkaline phosphatase  Dihydroneopterin (EC 3.1.3.1), encoded by phoA or phoB. KEGG R04620; MetaNetX MNXR139295.
- Glycolaldehyde + H2O + NAD+ => Glycolate + 2 H+ + NADH in the cytosol. Glycolaldehyde dehydrogenase (EC 1.2.1.21), encoded by aldY or aldX or dhaS. Rhea 20004, 20002; KEGG R01333; MetaNetX MNXR100060.
- 2 Amino 4 hydroxy 6 hydroxymethyl 7 8 dihydropteridine + ATP => 2 Amino 4 hydroxy 6 hydroxymethyl 7 8 dihydropteridine diphosphate + AMP + H+ in the cytosol. 2-amino-4-hydroxy-6-hydroxymethyldihydropteridine diphosphokinase, encoded by folK. MetaNetX MNXR138523.
- 2 Amino 4 hydroxy 6 hydroxymethyl 7 8 dihydropteridine diphosphate + 4-Aminobenzoate => Dihydropteroate + Diphosphate in the cytosol. Dihydropteroate synthase (EC 2.5.1.15), encoded by folP. MetaNetX MNXR143108.
- 5,10-Methylenetetrahydrofolate + NADP+ => 5,10-Methenyltetrahydrofolate + NADPH in the cytosol. Methylenetetrahydrofolate dehydrogenase (NADP) (EC 1.5.1.5), encoded by folD. Rhea 22814, 22813; KEGG R01220; MetaNetX MNXR101749.
- H2O + 5,10-Methenyltetrahydrofolate => 10-Formyltetrahydrofolate + H+ in the cytosol. Methenyltetrahydrofolate cyclohydrolase (EC 3.5.4.9, 1.5.1.15), encoded by folD. Rhea 23701, 23700; KEGG R01655; MetaNetX MNXR101748.
- 10-Formyltetrahydrofolate + H2O => Formate + H+ + 5,6,7,8-Tetrahydrofolate in the cytosol. Formyltetrahydrofolate deformylase (EC 3.5.1.10), encoded by purU. Rhea 19833, 19835; KEGG R00944; MetaNetX MNXR99669.
- 2 H+ + 5,10-Methylenetetrahydrofolate + NADPH => 5-Methyltetrahydrofolate + NADP+ in the cytosol. 5 10 methylenetetrahydrofolatereductase  NADPH (EC 1.5.1.20), encoded by samT. Rhea 19817, 19818; KEGG R01224; MetaNetX MNXR101752.

Genes: folP, phoA, phoB, aldY, aldX, dhaS, purU, folK, folD, samT

Subsystem: Folate Metabolism